One subsystem of iCTH669 (jonathanrsr/ChE-411-Project), a genome-scale metabolic model of an organism or community that the file does not name: 18 reactions and 5 genes.
The model file names no subsystems; reactions are grouped by the subsystem or pathway that their identifiers have in BiGG, VMH, KEGG or MetaCyc, so a group may be only a fragment of its pathway.

1. ITP:cytidine 5'-phosphotransferase, EC 2.7.1.48
   Cytidine_c + ITP_c → CMP_c + H plus c + IDP_c  (cytosol)
   Genes: GenBank_TGS_domain__containing_protein_Clo1313_1891
   KEGG R00962; MetaNetX MNXR59209

2. DCTP deaminase, EC 3.5.4.13
   CTP_c + H2O_c + H plus c → NH3_c + UTP_c  (cytosol)
   Genes: GenBank_deoxycytidine_triphosphate_deaminase_Clo1313_2239
   Rhea 30335, 30336, 30337, 30338; KEGG R00568; MetaNetX MNXR1476

3. UTP:cytidine 5'-phosphotransferase, EC 2.7.1.48
   Cytidine_c + UTP_c → CMP_c + H plus c + UDP_c  (cytosol)
   Genes: GenBank_TGS_domain__containing_protein_Clo1313_1891
   KEGG R00516; MetaNetX MNXR59163

4. DCMP deaminase, EC 3.5.4.12
   dCMP_c + H2O_c + H plus c → dUMP_c + NH3_c  (cytosol)
   Genes: GenBank_CMP/dCMP_deaminase_zinc__binding_protein_Clo1313_0186
   Rhea 22924, 22925, 22926, 22927; KEGG R01663; MetaNetX MNXR1461

5. Dihydroorotase, EC 3.5.2.3
   S Dihydroorotate c + H2O_c ⇌ N Carbamoyl L aspartate c + H plus c  (cytosol)
   Genes: GenBank_dihydroorotase,_multifunctional_complex_type_Clo1313_1265
   Rhea 24296, 24297, 24298, 24299; KEGG R01993; MetaNetX MNXR1576

6. UTP:uridine 5'-phosphotransferase, EC 2.7.1.48
   Uridine_c + UTP_c → H plus c + UDP_c + UMP_c  (cytosol)
   Genes: GenBank_TGS_domain__containing_protein_Clo1313_1891
   KEGG R00967; MetaNetX MNXR59210

7. Uridine kinase (ITP:Uridine), EC 2.7.1.48
   ITP_c + Uridine_c → H plus c + IDP_c + UMP_c  (cytosol)
   Genes: GenBank_TGS_domain__containing_protein_Clo1313_1891
   KEGG R00970; MetaNetX MNXR56044

8. DATP:cytidine 5'-phosphotransferase, EC 2.7.1.48
   Cytidine_c + dATP_c → CMP_c + dADP_c + H plus c  (cytosol)
   Genes: GenBank_TGS_domain__containing_protein_Clo1313_1891
   KEGG R01548; MetaNetX MNXR59265

9. DATP:uridine 5'-phosphotransferase, EC 2.7.1.48
   dATP_c + Uridine_c → dADP_c + H plus c + UMP_c  (cytosol)
   Genes: GenBank_TGS_domain__containing_protein_Clo1313_1891
   KEGG R01549; MetaNetX MNXR59266

10. DGTP:uridine 5'-phosphotransferase, EC 2.7.1.48
   dGTP_c + Uridine_c → dGDP_c + H plus c + UMP_c  (cytosol)
   Genes: GenBank_TGS_domain__containing_protein_Clo1313_1891
   KEGG R01880; MetaNetX MNXR59295

11. DGTP:cytidine 5'-phosphotransferase, EC 2.7.1.48
   Cytidine_c + dGTP_c → CMP_c + dGDP_c + H plus c  (cytosol)
   Genes: GenBank_TGS_domain__containing_protein_Clo1313_1891
   KEGG R02091; MetaNetX MNXR59318

12. DTTP:cytidine 5'-phosphotransferase, EC 2.7.1.48
   Cytidine_c + TTP_c → CMP_c + dTDP_c + H plus c  (cytosol)
   Genes: GenBank_TGS_domain__containing_protein_Clo1313_1891
   KEGG R02096; MetaNetX MNXR59319

13. DTTP:uridine 5'-phosphotransferase, EC 2.7.1.48
   TTP_c + Uridine_c → dTDP_c + H plus c + UMP_c  (cytosol)
   Genes: GenBank_TGS_domain__containing_protein_Clo1313_1891
   KEGG R02097; MetaNetX MNXR59320

14. Pyrimidine-nucleoside phosphorylase (cytosine), EC 2.4.2.2
   Cytidine_c + Phosphate_c ⇌ Cytosine_c + Ribose 1 phosphate c  (cytosol)
   Genes: GenBank_pyrimidine__nucleoside_phosphorylase_Clo1313_1545
   KEGG R02296; MetaNetX MNXR4547

15. DCTP:uridine 5'-phosphotransferase, EC 2.7.1.48
   dCTP_c + Uridine_c → dCDP_c + H plus c + UMP_c  (cytosol)
   Genes: GenBank_TGS_domain__containing_protein_Clo1313_1891
   KEGG R02327; MetaNetX MNXR59354

16. DUTP:uridine 5'-phosphotransferase, EC 2.7.1.48
   dUTP_c + Uridine_c → dUDP_c + H plus c + UMP_c  (cytosol)
   Genes: GenBank_TGS_domain__containing_protein_Clo1313_1891
   KEGG R02332; MetaNetX MNXR59355

17. DCTP:cytidine 5'-phosphotransferase, EC 2.7.1.48
   Cytidine_c + dCTP_c → CMP_c + dCDP_c + H plus c  (cytosol)
   Genes: GenBank_TGS_domain__containing_protein_Clo1313_1891
   KEGG R02371; MetaNetX MNXR59359

18. DUTP:cytidine 5'-phosphotransferase, EC 2.7.1.48
   Cytidine_c + dUTP_c → CMP_c + dUDP_c + H plus c  (cytosol)
   Genes: GenBank_TGS_domain__containing_protein_Clo1313_1891
   KEGG R02372; MetaNetX MNXR59360

Genes: GenBank_TGS_domain__containing_protein_Clo1313_1891, GenBank_deoxycytidine_triphosphate_deaminase_Clo1313_2239, GenBank_CMP/dCMP_deaminase_zinc__binding_protein_Clo1313_0186, GenBank_dihydroorotase,_multifunctional_complex_type_Clo1313_1265, GenBank_pyrimidine__nucleoside_phosphorylase_Clo1313_1545

Subsystem: Pyrimidine metabolism